One subsystem of KBase model GCF_000355765.4, a genome-scale metabolic model of Nitrosospira lacus: 13 reactions and 7 genes.
The model file names no subsystems; reactions are grouped by the subsystem or pathway that their identifiers have in BiGG, VMH, KEGG or MetaCyc, so a group may be only a fragment of its pathway.

reaction | equation | compartment | EC | gene rule | PMID
chorismate:L-glutamine aminotransferase | L-Glutamine + Chorismate <=> L-Glutamate + ADC | cytosol | 2.6.1.85 | EBAPG3_RS03560 or EBAPG3_RS03560 | -
7,8-dihydropteroate:L-glutamate ligase (ADP-forming) | ATP + L-Glutamate + Dihydropteroate => ADP + Phosphate + H+ + Dihydrofolate | cytosol | 6.3.2.12, 6.3.2.17 | EBAPG3_RS07205 | -
Tetrahydrofolate:L-glutamate gamma-ligase (ADP-forming) | ATP + L-Glutamate + Tetrahydrofolate => ADP + Phosphate + H+ + THF-L-glutamate | cytosol | 6.3.2.17 | EBAPG3_RS07205 | -
4-amino-4-deoxychorismate pyruvate-lyase | ADC => Pyruvate + H+ + ABEE | cytosol | 4.1.3.38 | - | -
2-amino-4-hydroxy-6-hydroxymethyl-7,8-dihydropteridine-diphosphate:4-aminobenzoate 2-amino-4-hydroxydihydropteridine-6-methenyltransferase | ABEE + 2-Amino-4-hydroxy-6-hydroxymethyl-7-8-dihydropteridinediphosphate => PPi + H+ + Dihydropteroate | cytosol | 2.5.1.15 | EBAPG3_RS04440 | -
2-amino-4-hydroxy-6-hydroxymethyl-7,8-dihydropteridine:4-aminobenzoate 2-amino-4-hydroxydihydropteridine-6-methenyltransferase | ABEE + 6-hydroxymethyl dihydropterin <=> H2O + Dihydropteroate | cytosol | 2.5.1.15 | EBAPG3_RS04440 | -
GTP 8,9-hydrolase | H2O + GTP => Formamidopyrimidine nucleoside triphosphate | cytosol | 3.5.4.16 | EBAPG3_RS00505 or EBAPG3_RS01530 | -
formamidopyrimidine nucleoside triphosphate amidohydrolase | H2O + Formamidopyrimidine nucleoside triphosphate <=> Formate + H+ + 2,5-Diaminopyrimidine nucleoside triphosphate | cytosol | 3.5.4.16 | EBAPG3_RS00505 or EBAPG3_RS01530 | -
2,5-Diaminopyrimidine nucleoside triphosphate mutase | 2,5-Diaminopyrimidine nucleoside triphosphate <=> 2,5-Diamino-6-(5'-triphosphoryl-3',4'-trihydroxy-2'-oxopentyl)- amino-4-oxopyrimidine | cytosol | 3.5.4.16 | EBAPG3_RS00505 or EBAPG3_RS01530 | -
2-Amino-4-hydroxy-6-(erythro-1,2,3-trihydroxypropyl) dihydropteridine triphosphate hydrolase | 2,5-Diamino-6-(5'-triphosphoryl-3',4'-trihydroxy-2'-oxopentyl)- amino-4-oxopyrimidine => H2O + 7,8-Dihydroneopterin 3'-triphosphate | cytosol | 3.5.4.16 | EBAPG3_RS00505 or EBAPG3_RS01530 | -
2-Amino-4-hydroxy-6-(erythro-1,2,3-trihydroxypropyl) dihydropteridine triphosphate phosphohydrolase (alkaline optimum) | 3 H2O + 7,8-Dihydroneopterin 3'-triphosphate => 3 Phosphate + 3 H+ + Dihydroneopterin | cytosol | 3.1.3.1 | - | -
2-amino-4-hydroxy-6-(D-erythro-1,2,3-trihydroxypropyl)-7,8-dihydropteridine glycolaldehyde-lyase | Dihydroneopterin <=> Glycolaldehyde + 6-hydroxymethyl dihydropterin | cytosol | 4.1.2.25 | EBAPG3_RS13335 | -
ATP:2-amino-4-hydroxy-6-hydroxymethyl-7,8-dihydropteridine 6'-pyrophosphotransferase | ATP + 6-hydroxymethyl dihydropterin <=> AMP + H+ + 2-Amino-4-hydroxy-6-hydroxymethyl-7-8-dihydropteridinediphosphate | cytosol | 2.7.6.3 | EBAPG3_RS06630 | -

Subsystem: Folate biosynthesis